Oscillatoria-nigro-viridis (paromita98/RECONSTRUCTION-OF-GENOME-SCALE-METABOLIC-MODEL): C4 photosynthetic carbon assimilation cycle, NADP-ME type
Organism: an organism or community that the file does not name
5 reactions and 7 genes.

1. carbonate hydro-lyase (carbon-dioxide-forming), EC 4.2.1.1
   H+ + H2CO3 <-> H2O + CO2  (cytosol)
   Genes: NC_019729_1_1743752_1743180 and NC_019729_1_3736891_3736403 and NC_019729_1_3737585_3737004 and NC_019729_1_3982766_3983947 and NC_019729_1_6097264_6098760

2. (S)-Malate:NADP+ oxidoreductase(oxaloacetate-decarboxylating), EC 1.1.1.40
   NADP + L-Malate -> CO2 + Pyruvate + NADPH  (cytosol)
   Genes: NC_019729_1_3865146_3866378

3. ATP:pyruvate,phosphate phosphotransferase, EC 2.7.9.1
   Phosphate + Pyruvate + ATP -> PPi + 2 H+ + AMP + Phosphoenolpyruvate  (cytosol)

4. phosphate:oxaloacetate carboxy-lyase (adding phosphate;phosphoenolpyruvate-forming), EC 4.1.1.31
   H2O + CO2 + Phosphoenolpyruvate -> Phosphate + H+ + Oxaloacetate  (cytosol)
   Genes: NC_019729_1_379851_382904

5. oxaloacetate carboxy-lyase (pyruvate-forming), EC 1.1.1.38
   H+ + Oxaloacetate -> CO2 + Pyruvate  (cytosol)
   Genes: NC_019729_1_3865146_3866378